Glycerophospholipid metabolism in an organism or community that the file does not name
Subsystem of SRR9206484.asm1 (Gibbons-Lab/2021_microbiome_course_data), a genome-scale metabolic model of an organism or community that the file does not name. It holds 106 reactions and 18 genes.
The model file names no subsystems; reactions are grouped by the subsystem or pathway that their identifiers have in BiGG, VMH, KEGG or MetaCyc, so a group may be only a fragment of its pathway.

1. 2-acyl-glycerophospho-ethanolamine acyltransferase (n-C14:0)
   2-Acyl-sn-glycero-3-phosphoethanolamine (n-C14:0) + ATP + Tetradecanoate (n-C14:0) -> AMP + Phosphatidylethanolamine (ditetradecanoyl, n-C14:0) + Diphosphate  (cytosol)
   Genes: k141_41_39 or k141_62_26

2. 2-acyl-glycerophospho-ethanolamine acyltransferase (n-C16:0), EC 2.3.1.40
   2-Acyl-sn-glycero-3-phosphoethanolamine (n-C16:0) + ATP + Hexadecanoate (n-C16:0) -> AMP + Phosphatidylethanolamine (dihexadecanoyl, n-C16:0) + Diphosphate  (cytosol)
   Genes: k141_41_39 or k141_62_26

3. 2-acyl-glycerophospho-ethanolamine acyltransferase (n-C18:0), EC 2.3.1.40
   2-Acyl-sn-glycero-3-phosphoethanolamine (n-C18:0) + ATP + Octadecanoate (n-C18:0) -> AMP + Phosphatidylethanolamine (dioctadecanoyl, n-C18:0) + Diphosphate  (cytosol)
   Genes: k141_41_39 or k141_62_26

4. 2-acyl-glycerophospho-ethanolamine acyltransferase (n-C18:1)
   2-Acyl-sn-glycero-3-phosphoethanolamine (n-C18:1) + ATP + Octadecenoate (n-C18:1) -> AMP + Phosphatidylethanolamine (dioctadec-11-enoyl, n-C18:1) + Diphosphate  (cytosol)
   Genes: k141_41_39 or k141_62_26

5. 2-acyl-glycerophospho-glycerol acyltransferase (n-C18:1)
   2-Acyl-sn-glycero-3-phosphoglycerol (n-C18:1) + ATP + Octadecenoate (n-C18:1) -> AMP + Phosphatidylglycerol (dioctadec-11-enoyl, n-C18:1) + Diphosphate  (cytosol)
   Genes: k141_41_39 or k141_62_26

6. Acyl-(acyl carrier protein):phosphate acyltransferase (C12:0)
   Dodecanoyl-ACP (n-C12:0ACP) + H+ + Phosphate -> Acyl carrier protein + Dodecanoly-phosphate (n-C12:0)  (cytosol)
   Genes: k141_39_9

7. Acyl-phosphate:glycerol-3-phosphate acyltransferase (C12:0)
   Dodecanoly-phosphate (n-C12:0) + Glycerol 3-phosphate -> 1-dodecanoyl-sn-glycerol 3-phosphate + H+ + Phosphate  (cytosol)

8. 1-tetradecanoyl-sn-glycerol 3-phosphate O-acyltransferase (n-C12:0), EC 2.3.1.51
   1-dodecanoyl-sn-glycerol 3-phosphate + Dodecanoyl-ACP (n-C12:0ACP) -> Acyl carrier protein + 1,2-didodecanoyl-sn-glycerol 3-phosphate  (cytosol)
   Genes: k141_132_55

9. CDP-diacylglycerol synthetase (n-C12:0), EC 2.7.7.41
   CTP + H+ + 1,2-didodecanoyl-sn-glycerol 3-phosphate -> CDP-1,2-didodecanoylglycerol + Diphosphate  (cytosol)
   Genes: k141_104_13

10. Phosphatidylglycerol synthase (n-C12:0), EC 2.7.8.5
   CDP-1,2-didodecanoylglycerol + Glycerol 3-phosphate -> CMP + H+ + Phosphatidylglycerophosphate (didodecanoyl, n-C12:0)  (cytosol)

11. Phosphatidylglycerol phosphate phosphatase (n-C14:0), EC 3.1.3.27
   H2O + Phosphatidylglycerophosphate (didodecanoyl, n-C12:0) -> Phosphatidylglycerol (didodecanoyl, n-C12:0) + Phosphate  (cytosol)
   Genes: k141_91_22

12. Phosphatidylserine syntase (n-C12:0), EC 2.7.8.8
   CDP-1,2-didodecanoylglycerol + L-Serine -> CMP + H+ + Phosphatidylserine (didodecanoyl, n-C12:0)  (cytosol)
   Genes: k141_66_24 or k141_91_24

13. Phosphatidylserine decarboxylase (n-C12:0), EC 4.1.1.65
   H+ + Phosphatidylserine (didodecanoyl, n-C12:0) -> CO2 + Phosphatidylethanolamine (didodecanoyl, n-C12:0)  (cytosol)
   Genes: k141_66_25

14. Acyl-(acyl carrier protein):phosphate acyltransferase (C14:1)
   H+ + Phosphate + Cis-tetradec-7-enoyl-[acyl-carrier protein] (n-C14:1) -> Acyl carrier protein + Tetradecanoyl-phosphate (n-C14:1)  (cytosol)
   Genes: k141_39_9

15. Acylphosphatase (C14:1)
   H2O + Tetradecanoyl-phosphate (n-C14:1) -> 2 H+ + Phosphate + Tetradecenoate (n-C14:1)  (cytosol)

16. 2-acyl-glycerophospho-ethanolamine acyltransferase (n-C14:1)
   2-Acyl-sn-glycero-3-phosphoethanolamine (n-C14:1) + ATP + Tetradecenoate (n-C14:1) -> AMP + Phosphatidylethanolamine (ditetradec-7-enoyl, n-C14:1) + Diphosphate  (cytosol)
   Genes: k141_41_39 or k141_62_26

17. 2-acyl-glycerophospho-glycerol acyltransferase (n-C14:1)
   2-Acyl-sn-glycero-3-phosphoglycerol (n-C14:1) + ATP + Tetradecenoate (n-C14:1) -> AMP + Phosphatidylglycerol (ditetradec-7-enoyl, n-C14:1) + Diphosphate  (cytosol)
   Genes: k141_41_39 or k141_62_26

18. Acyl-(acyl carrier protein):phosphate acyltransferase (C16:1)
   H+ + Cis-hexadec-9-enoyl-[acyl-carrier protein] (n-C16:1) + Phosphate -> Acyl carrier protein + Hexadecanoyl-phosphate (n-C16:1)  (cytosol)
   Genes: k141_39_9

19. Acylphosphatase (C16:1)
   H2O + Hexadecanoyl-phosphate (n-C16:1) -> 2 H+ + Hexadecenoate (n-C16:1) + Phosphate  (cytosol)

20. 2-acyl-glycerophospho-ethanolamine acyltransferase (n-C16:1)
   2-Acyl-sn-glycero-3-phosphoethanolamine (n-C16:1) + ATP + Hexadecenoate (n-C16:1) -> AMP + Phosphatidylethanolamine (dihexadec-9enoyl, n-C16:1) + Diphosphate  (cytosol)
   Genes: k141_41_39 or k141_62_26

21. 2-acyl-glycerophospho-glycerol acyltransferase (n-C16:1)
   2-Acyl-sn-glycero-3-phosphoglycerol (n-C16:1) + ATP + Hexadecenoate (n-C16:1) -> AMP + Phosphatidylglycerol (dihexadec-9-enoyl, n-C16:1) + Diphosphate  (cytosol)
   Genes: k141_41_39 or k141_62_26

22. Diacylglycerol kinase (n-C12:0)
   1,2-Diacyl-sn-glycerol (didodecanoyl, n-C12:0) + ATP -> ADP + H+ + 1,2-didodecanoyl-sn-glycerol 3-phosphate  (cytosol)
   Genes: k141_62_13 or k141_92_10

23. Diacylglycerol kinase (n-C14:0)
   1,2-Diacyl-sn-glycerol (ditetradecanoyl, n-C14:0) + ATP -> ADP + H+ + 1,2-ditetradecanoyl-sn-glycerol 3-phosphate  (cytosol)
   Genes: k141_62_13 or k141_92_10

24. CDP-diacylglycerol synthetase (n-C14:0), EC 2.7.7.41
   CTP + H+ + 1,2-ditetradecanoyl-sn-glycerol 3-phosphate -> CDP-1,2-ditetradecanoylglycerol + Diphosphate  (cytosol)
   Genes: k141_104_13

25. Phosphatidylglycerol synthase (n-C14:0)
   CDP-1,2-ditetradecanoylglycerol + Glycerol 3-phosphate -> CMP + H+ + Phosphatidylglycerophosphate (ditetradecanoyl, n-C14:0)  (cytosol)

26. Phosphatidylglycerol phosphate phosphatase (n-C14:0)
   H2O + Phosphatidylglycerophosphate (ditetradecanoyl, n-C14:0) -> Phosphatidylglycerol (ditetradecanoyl, n-C14:0) + Phosphate  (cytosol)
   Genes: k141_91_22

27. Diacylglycerol kinase (n-C14:1)
   1,2-Diacyl-sn-glycerol (ditetradec-7-enoyl, n-C14:1) + ATP -> ADP + H+ + 1,2-ditetradec-7-enoyl-sn-glycerol 3-phosphate  (cytosol)
   Genes: k141_62_13

28. CDP-diacylglycerol synthetase (n-C14:1), EC 2.7.7.41
   CTP + H+ + 1,2-ditetradec-7-enoyl-sn-glycerol 3-phosphate -> CDP-1,2-ditetradec-7-enoylglycerol + Diphosphate  (cytosol)
   Genes: k141_104_13

29. Phosphatidylglycerol synthase (n-C14:1)
   CDP-1,2-ditetradec-7-enoylglycerol + Glycerol 3-phosphate -> CMP + H+ + Phosphatidylglycerophosphate (ditetradec-7-enoyl, n-C14:1)  (cytosol)

30. Phosphatidylglycerol phosphate phosphatase (n-C14:1)
   H2O + Phosphatidylglycerophosphate (ditetradec-7-enoyl, n-C14:1) -> Phosphatidylglycerol (ditetradec-7-enoyl, n-C14:1) + Phosphate  (cytosol)
   Genes: k141_91_22

31. Phosphatidylserine syntase (n-C14:1)
   CDP-1,2-ditetradec-7-enoylglycerol + L-Serine -> CMP + H+ + Phosphatidylserine (ditetradec-7-enoyl, n-C14:1)  (cytosol)
   Genes: k141_66_24 or k141_91_24

32. Phosphatidylserine decarboxylase (n-C14:1)
   H+ + Phosphatidylserine (ditetradec-7-enoyl, n-C14:1) -> CO2 + Phosphatidylethanolamine (ditetradec-7-enoyl, n-C14:1)  (cytosol)
   Genes: k141_66_25

33. Diacylglycerol kinase (n-C16:0), EC 2.7.1.107
   1,2-Diacyl-sn-glycerol (dihexadecanoyl, n-C16:0) + ATP -> ADP + H+ + 1,2-dihexadecanoyl-sn-glycerol 3-phosphate  (cytosol)
   Genes: k141_62_13 or k141_92_10

34. CDP-diacylglycerol synthetase (n-C16:0), EC 2.7.7.41
   CTP + H+ + 1,2-dihexadecanoyl-sn-glycerol 3-phosphate -> CDP-1,2-dihexadecanoylglycerol + Diphosphate  (cytosol)
   Genes: k141_104_13

35. Phosphatidylglycerol synthase (n-C16:0), EC 2.7.8.5
   CDP-1,2-dihexadecanoylglycerol + Glycerol 3-phosphate -> CMP + H+ + Phosphatidylglycerophosphate (dihexadecanoyl, n-C16:0)  (cytosol)
   Genes: k141_91_24

36. Phosphatidylglycerol phosphate phosphatase (n-C16:0), EC 3.1.3.27
   H2O + Phosphatidylglycerophosphate (dihexadecanoyl, n-C16:0) -> Phosphatidylglycerol (dihexadecanoyl, n-C16:0) + Phosphate  (cytosol)
   Genes: k141_91_22 or k141_92_10

37. Cardiolipin synthase (n-C16:0)
   2 Phosphatidylglycerol (dihexadecanoyl, n-C16:0) <-> Cardiolipin (tetrahexadecanoyl, n-C16:0) + Glycerol  (cytosol)
   Genes: k141_116_59

38. Diacylglycerol kinase (n-C16:1)
   1,2-Diacyl-sn-glycerol (dihexadec-9-enoyl, n-C16:1) + ATP -> ADP + H+ + 1,2-dihexadec-9-enoyl-sn-glycerol 3-phosphate  (cytosol)
   Genes: k141_62_13 or k141_92_10

39. CDP-diacylglycerol synthetase (n-C16:1), EC 2.7.7.41
   CTP + H+ + 1,2-dihexadec-9-enoyl-sn-glycerol 3-phosphate -> CDP-1,2-dihexadec-9-enoylglycerol + Diphosphate  (cytosol)
   Genes: k141_104_13

40. Phosphatidylglycerol synthase (n-C16:1), EC 2.7.8.5
   CDP-1,2-dihexadec-9-enoylglycerol + Glycerol 3-phosphate -> CMP + H+ + Phosphatidylglycerophosphate (dihexadec-9-enoyl, n-C16:1)  (cytosol)

41. Phosphatidylglycerol phosphate phosphatase (n-C16:1), EC 3.1.3.27
   H2O + Phosphatidylglycerophosphate (dihexadec-9-enoyl, n-C16:1) -> Phosphatidylglycerol (dihexadec-9-enoyl, n-C16:1) + Phosphate  (cytosol)
   Genes: k141_91_22

42. Phosphatidylserine syntase (n-C16:1), EC 2.7.8.8
   CDP-1,2-dihexadec-9-enoylglycerol + L-Serine -> CMP + H+ + Phosphatidylserine (dihexadec-9-enoyl, n-C16:1)  (cytosol)
   Genes: k141_66_24 or k141_91_24

43. Phosphatidylserine decarboxylase (n-C16:1), EC 4.1.1.65
   H+ + Phosphatidylserine (dihexadec-9-enoyl, n-C16:1) -> CO2 + Phosphatidylethanolamine (dihexadec-9enoyl, n-C16:1)  (cytosol)
   Genes: k141_66_25

44. Diacylglycerol kinase (n-C18:0)
   1,2-Diacyl-sn-glycerol (dioctadecanoyl, n-C18:0) + ATP -> ADP + H+ + 1,2-dioctadecanoyl-sn-glycerol 3-phosphate  (cytosol)
   Genes: k141_62_13 or k141_92_10

45. CDP-diacylglycerol synthetase (n-C18:0), EC 2.7.7.41
   CTP + H+ + 1,2-dioctadecanoyl-sn-glycerol 3-phosphate -> CDP-1,2-dioctadecanoylglycerol + Diphosphate  (cytosol)
   Genes: k141_104_13

46. Phosphatidylglycerol synthase (n-C18:0), EC 2.7.8.5
   CDP-1,2-dioctadecanoylglycerol + Glycerol 3-phosphate -> CMP + H+ + Phosphatidylglycerophosphate (dioctadecanoyl, n-C18:0)  (cytosol)

47. Phosphatidylglycerol phosphate phosphatase (n-C18:0), EC 3.1.3.27
   H2O + Phosphatidylglycerophosphate (dioctadecanoyl, n-C18:0) -> Phosphatidylglycerol (dioctadecanoyl, n-C18:0) + Phosphate  (cytosol)
   Genes: k141_91_22

48. Diacylglycerol kinase (n-C18:1)
   1,2-Diacyl-sn-glycerol (dioctadec-11-enoyl, n-C18:1) + ATP -> ADP + H+ + 1,2-dioctadec-11-enoyl-sn-glycerol 3-phosphate  (cytosol)
   Genes: k141_62_13 or k141_92_10

49. CDP-diacylglycerol synthetase (n-C18:1), EC 2.7.7.41
   CTP + H+ + 1,2-dioctadec-11-enoyl-sn-glycerol 3-phosphate -> CDP-1,2-dioctadec-11-enoylglycerol + Diphosphate  (cytosol)
   Genes: k141_104_13

50. Phosphatidylglycerol synthase (n-C18:1), EC 2.7.8.5
   CDP-1,2-dioctadec-11-enoylglycerol + Glycerol 3-phosphate -> CMP + H+ + Phosphatidylglycerophosphate (dioctadec-11-enoyl, n-C18:1)  (cytosol)

51. Phosphatidylglycerol phosphate phosphatase (n-C18:1), EC 3.1.3.27
   H2O + Phosphatidylglycerophosphate (dioctadec-11-enoyl, n-C18:1) -> Phosphatidylglycerol (dioctadec-11-enoyl, n-C18:1) + Phosphate  (cytosol)
   Genes: k141_91_22

52. Lysophospholipase L2 (2-acylglycerophosphoethanolamine, n-C14:1)
   2-Acyl-sn-glycero-3-phosphoethanolamine (n-C14:1) + H2O -> Sn-Glycero-3-phosphoethanolamine + H+ + Tetradecenoate (n-C14:1)  (cytosol)

53. Glycerophosphodiester phosphodiesterase (Glycerophosphoethanolamine), EC 3.1.4.2, 3.1.4.46
   Sn-Glycero-3-phosphoethanolamine + H2O -> Ethanolamine + Glycerol 3-phosphate + H+  (cytosol)
   Genes: k141_47_20 or k141_62_51 or k141_91_8

54. Glycerol-3-phosphate acyltransferase (C12:0), EC 2.3.1.15
   Dodecanoyl-ACP (n-C12:0ACP) + Glycerol 3-phosphate -> 1-dodecanoyl-sn-glycerol 3-phosphate + Acyl carrier protein  (cytosol)
   Genes: k141_39_9

55. Glycerol-3-phosphate acyltransferase (C14:1), EC 2.3.1.15
   Glycerol 3-phosphate + Cis-tetradec-7-enoyl-[acyl-carrier protein] (n-C14:1) -> 1-tetradec-7-enoyl-sn-glycerol 3-phosphate + Acyl carrier protein  (cytosol)
   Genes: k141_39_9

56. 1-tetradec-7-enoyl-sn-glycerol 3-phosphate O-acyltransferase (n-C14:1), EC 2.3.1.51
   1-tetradec-7-enoyl-sn-glycerol 3-phosphate + Cis-tetradec-7-enoyl-[acyl-carrier protein] (n-C14:1) -> Acyl carrier protein + 1,2-ditetradec-7-enoyl-sn-glycerol 3-phosphate  (cytosol)
   Genes: k141_132_55

57. Glycerol-3-phosphate acyltransferase (C16:1), EC 2.3.1.15
   Glycerol 3-phosphate + Cis-hexadec-9-enoyl-[acyl-carrier protein] (n-C16:1) -> 1-hexadec-9-enoyl-sn-glycerol 3-phosphate + Acyl carrier protein  (cytosol)
   Genes: k141_39_9

58. 1-hexadec-7-enoyl-sn-glycerol 3-phosphate O-acyltransferase (n-C16:1), EC 2.3.1.51
   1-hexadec-9-enoyl-sn-glycerol 3-phosphate + Cis-hexadec-9-enoyl-[acyl-carrier protein] (n-C16:1) -> Acyl carrier protein + 1,2-dihexadec-9-enoyl-sn-glycerol 3-phosphate  (cytosol)
   Genes: k141_132_55

59. Glycerol 3 phosphate dehydrogenase  NAD, EC 1.1.1.8, 1.1.1.94
   Dihydroxyacetone phosphate + H+ + NADH <-> Glycerol 3-phosphate + NAD+  (cytosol)
   Genes: k141_41_68

60. Glycerol 3 phosphate dehydrogenase  menaquinone 7
   Glycerol 3-phosphate + Menaquinone 7 -> Dihydroxyacetone phosphate + Menaquinol 7  (cytosol)
   Genes: k141_47_16

61. Lysophospholipase L2 (2-acylglycerophosphoethanolamine, n-C16:1)
   2-Acyl-sn-glycero-3-phosphoethanolamine (n-C16:1) + H2O -> Sn-Glycero-3-phosphoethanolamine + H+ + Hexadecenoate (n-C16:1)  (cytosol)

62. Lysophospholipase L2 (2-acylglycerophosphoglycerol, n-C12:0)
   2-Acyl-sn-glycero-3-phosphoglycerol (n-C12:0) + H2O -> Dodecanoate (n-C12:0) + Glycerophosphoglycerol + H+  (cytosol)

63. 2-acyl-glycerophospho-ethanolamine acyltransferase (n-C12:0)
   2-Acyl-sn-glycero-3-phosphoethanolamine (n-C12:0) + ATP + Dodecanoate (n-C12:0) -> AMP + Phosphatidylethanolamine (didodecanoyl, n-C12:0) + Diphosphate  (cytosol)
   Genes: k141_41_39 or k141_62_26

64. 2-acyl-glycerophospho-glycerol acyltransferase (n-C12:0)
   2-Acyl-sn-glycero-3-phosphoglycerol (n-C12:0) + ATP + Dodecanoate (n-C12:0) -> AMP + Phosphatidylglycerol (didodecanoyl, n-C12:0) + Diphosphate  (cytosol)
   Genes: k141_41_39 or k141_62_26

65. Glycerophosphodiester phosphodiesterase (Glycerophosphoglycerol), EC 3.1.4.46
   Glycerophosphoglycerol + H2O -> Glycerol 3-phosphate + Glycerol + H+  (cytosol)
   Genes: k141_47_20 or k141_91_8

66. Phosphatidylglycerol phosphate phosphatase (periplasm, n-C14:0), EC 3.1.3.27
   H2O + Phosphatidylglycerophosphate (didodecanoyl, n-C12:0) -> Phosphatidylglycerol (didodecanoyl, n-C12:0) + Phosphate  (periplasm)
   Genes: k141_91_22

67. Cardiolipin synthase (periplasmic, n-C12:0)
   2 Phosphatidylglycerol (didodecanoyl, n-C12:0) <-> Cardiolipin (tetradodecanoyl, n-C12:0) + Glycerol  (periplasm)
   Genes: k141_116_59 or k141_56_73

68. Cardiolipin hydrolase (periplasm, n-C12:0)
   Cardiolipin (tetradodecanoyl, n-C12:0) + H2O -> H+ + 1,2-didodecanoyl-sn-glycerol 3-phosphate + Phosphatidylglycerol (didodecanoyl, n-C12:0)  (periplasm)

69. Phosphatidate phosphatase (periplasmic, n-C12:0)
   H2O + 1,2-didodecanoyl-sn-glycerol 3-phosphate -> 1,2-Diacyl-sn-glycerol (didodecanoyl, n-C12:0) + Phosphate  (periplasm)

70. Phospholipase A1 (phosphatidylglycerol, n-C12:0) (periplasm)
   H2O + Phosphatidylglycerol (didodecanoyl, n-C12:0) -> 2-Acyl-sn-glycero-3-phosphoglycerol (n-C12:0) + Dodecanoate (n-C12:0) + H+  (periplasm)

71. Cardiolipin synthase (periplasmic, n-C14:0)
   2 Phosphatidylglycerol (ditetradecanoyl, n-C14:0) <-> Cardiolipin (tetratetradecanoyl, n-C14:0) + Glycerol  (periplasm)
   Genes: k141_116_59 or k141_56_73

72. Cardiolipin hydrolase (periplasm, n-C14:0)
   Cardiolipin (tetratetradecanoyl, n-C14:0) + H2O -> H+ + 1,2-ditetradecanoyl-sn-glycerol 3-phosphate + Phosphatidylglycerol (ditetradecanoyl, n-C14:0)  (periplasm)

73. Phosphatidate phosphatase (periplasmic, n-C14:0)
   H2O + 1,2-ditetradecanoyl-sn-glycerol 3-phosphate -> 1,2-Diacyl-sn-glycerol (ditetradecanoyl, n-C14:0) + Phosphate  (periplasm)

74. Cardiolipin synthase (periplasmic, n-C14:1)
   2 Phosphatidylglycerol (ditetradec-7-enoyl, n-C14:1) <-> Cardiolipin (tetratetradec-7-enoyl, n-C14:1) + Glycerol  (periplasm)
   Genes: k141_116_59 or k141_56_73

75. Cardiolipin hydrolase (periplasm, n-C14:1)
   Cardiolipin (tetratetradec-7-enoyl, n-C14:1) + H2O -> H+ + 1,2-ditetradec-7-enoyl-sn-glycerol 3-phosphate + Phosphatidylglycerol (ditetradec-7-enoyl, n-C14:1)  (periplasm)

76. Phosphatidate phosphatase (periplasmic, n-C14:1)
   H2O + 1,2-ditetradec-7-enoyl-sn-glycerol 3-phosphate -> 1,2-Diacyl-sn-glycerol (ditetradec-7-enoyl, n-C14:1) + Phosphate  (periplasm)

77. Phospholipase A1 (phosphatidylglycerol, n-C14:1) (periplasm)
   H2O + Phosphatidylglycerol (ditetradec-7-enoyl, n-C14:1) -> 2-Acyl-sn-glycero-3-phosphoglycerol (n-C14:1) + H+ + Tetradecenoate (n-C14:1)  (periplasm)

78. Cardiolipin synthase (periplasmic, n-C16:0)
   2 Phosphatidylglycerol (dihexadecanoyl, n-C16:0) <-> Cardiolipin (tetrahexadecanoyl, n-C16:0) + Glycerol  (periplasm)
   Genes: k141_116_59 or k141_56_73

79. Cardiolipin hydrolase (periplasm, n-C16:0)
   Cardiolipin (tetrahexadecanoyl, n-C16:0) + H2O -> H+ + 1,2-dihexadecanoyl-sn-glycerol 3-phosphate + Phosphatidylglycerol (dihexadecanoyl, n-C16:0)  (periplasm)

80. Phosphatidate phosphatase (periplasmic, n-C16:0), EC 3.1.3.4
   H2O + 1,2-dihexadecanoyl-sn-glycerol 3-phosphate -> 1,2-Diacyl-sn-glycerol (dihexadecanoyl, n-C16:0) + Phosphate  (periplasm)

81. Cardiolipin synthase (periplasmic, n-C16:1)
   2 Phosphatidylglycerol (dihexadec-9-enoyl, n-C16:1) <-> Cardiolipin (tetrahexadec-9-enoyl, n-C16:1) + Glycerol  (periplasm)
   Genes: k141_116_59 or k141_56_73

82. Cardiolipin hydrolase (periplasm, n-C16:1)
   Cardiolipin (tetrahexadec-9-enoyl, n-C16:1) + H2O -> H+ + 1,2-dihexadec-9-enoyl-sn-glycerol 3-phosphate + Phosphatidylglycerol (dihexadec-9-enoyl, n-C16:1)  (periplasm)

83. Phosphatidate phosphatase (periplasmic, n-C16:1)
   H2O + 1,2-dihexadec-9-enoyl-sn-glycerol 3-phosphate -> 1,2-Diacyl-sn-glycerol (dihexadec-9-enoyl, n-C16:1) + Phosphate  (periplasm)

84. Phospholipase A1 (phosphatidylglycerol, n-C16:1) (periplasm)
   H2O + Phosphatidylglycerol (dihexadec-9-enoyl, n-C16:1) -> 2-Acyl-sn-glycero-3-phosphoglycerol (n-C16:1) + H+ + Hexadecenoate (n-C16:1)  (periplasm)

85. Cardiolipin synthase (periplasmic, n-C18:0)
   2 Phosphatidylglycerol (dioctadecanoyl, n-C18:0) <-> Cardiolipin (tetraoctadecanoyl, n-C18:0) + Glycerol  (periplasm)
   Genes: k141_116_59 or k141_56_73

86. Cardiolipin hydrolase (periplasm, n-C18:0)
   Cardiolipin (tetraoctadecanoyl, n-C18:0) + H2O -> H+ + 1,2-dioctadecanoyl-sn-glycerol 3-phosphate + Phosphatidylglycerol (dioctadecanoyl, n-C18:0)  (periplasm)

87. Phosphatidate phosphatase (periplasmic, n-C18:0)
   H2O + 1,2-dioctadecanoyl-sn-glycerol 3-phosphate -> 1,2-Diacyl-sn-glycerol (dioctadecanoyl, n-C18:0) + Phosphate  (periplasm)

88. Cardiolipin synthase (periplasmic, n-C18:1)
   2 Phosphatidylglycerol (dioctadec-11-enoyl, n-C18:1) <-> Cardiolipin (tetraoctadec-11-enoyl, n-C18:1) + Glycerol  (periplasm)
   Genes: k141_116_59 or k141_56_73

89. Cardiolipin hydrolase (periplasm, n-C18:1)
   Cardiolipin (tetraoctadec-11-enoyl, n-C18:1) + H2O -> H+ + 1,2-dioctadec-11-enoyl-sn-glycerol 3-phosphate + Phosphatidylglycerol (dioctadec-11-enoyl, n-C18:1)  (periplasm)

90. Phosphatidate phosphatase (periplasmic, n-C18:1)
   H2O + 1,2-dioctadec-11-enoyl-sn-glycerol 3-phosphate -> 1,2-Diacyl-sn-glycerol (dioctadec-11-enoyl, n-C18:1) + Phosphate  (periplasm)

91. Phospholipase A1 (phosphatidylglycerol, n-C18:1) (periplasm)
   H2O + Phosphatidylglycerol (dioctadec-11-enoyl, n-C18:1) -> 2-Acyl-sn-glycero-3-phosphoglycerol (n-C18:1) + H+ + Octadecenoate (n-C18:1)  (periplasm)

92. Phosphatidylglycerol phosphate phosphatase (periplasm, n-C14:0)
   H2O + Phosphatidylglycerophosphate (ditetradecanoyl, n-C14:0) -> Phosphatidylglycerol (ditetradecanoyl, n-C14:0) + Phosphate  (periplasm)
   Genes: k141_91_22

93. Phosphatidylglycerol phosphate phosphatase (periplasm, n-C14:1)
   H2O + Phosphatidylglycerophosphate (ditetradec-7-enoyl, n-C14:1) -> Phosphatidylglycerol (ditetradec-7-enoyl, n-C14:1) + Phosphate  (periplasm)
   Genes: k141_91_22

94. Phosphatidylglycerol phosphate phosphatase (periplasm, n-C16:0), EC 3.1.3.27
   H2O + Phosphatidylglycerophosphate (dihexadecanoyl, n-C16:0) -> Phosphatidylglycerol (dihexadecanoyl, n-C16:0) + Phosphate  (periplasm)
   Genes: k141_91_22

95. Phosphatidylglycerol phosphate phosphatase (periplasm, n-C16:1), EC 3.1.3.27
   H2O + Phosphatidylglycerophosphate (dihexadec-9-enoyl, n-C16:1) -> Phosphatidylglycerol (dihexadec-9-enoyl, n-C16:1) + Phosphate  (periplasm)
   Genes: k141_91_22

96. Phosphatidylglycerol phosphate phosphatase (periplasm, n-C18:0), EC 3.1.3.27
   H2O + Phosphatidylglycerophosphate (dioctadecanoyl, n-C18:0) -> Phosphatidylglycerol (dioctadecanoyl, n-C18:0) + Phosphate  (periplasm)
   Genes: k141_91_22

97. Phosphatidylglycerol phosphate phosphatase (periplasm, n-C18:1), EC 3.1.3.27
   H2O + Phosphatidylglycerophosphate (dioctadec-11-enoyl, n-C18:1) -> Phosphatidylglycerol (dioctadec-11-enoyl, n-C18:1) + Phosphate  (periplasm)
   Genes: k141_91_22

98. Phospholipase A1 (phosphatidylethanolamine, n-C12:0) (periplasm)
   H2O + Phosphatidylethanolamine (didodecanoyl, n-C12:0) -> 2-Acyl-sn-glycero-3-phosphoethanolamine (n-C12:0) + Dodecanoate (n-C12:0) + H+  (periplasm)

99. Phospholipase A1 (phosphatidylethanolamine, n-C14:0) (periplasm)
   H2O + Phosphatidylethanolamine (ditetradecanoyl, n-C14:0) -> 2-Acyl-sn-glycero-3-phosphoethanolamine (n-C14:0) + H+ + Tetradecanoate (n-C14:0)  (periplasm)

100. Phospholipase A1 (phosphatidylethanolamine, n-C14:1) (periplasm)
   H2O + Phosphatidylethanolamine (ditetradec-7-enoyl, n-C14:1) -> 2-Acyl-sn-glycero-3-phosphoethanolamine (n-C14:1) + H+ + Tetradecenoate (n-C14:1)  (periplasm)

101. Phospholipase A1 (phosphatidylethanolamine, n-C16:0) (periplasm), EC 3.1.1.32
   H2O + Phosphatidylethanolamine (dihexadecanoyl, n-C16:0) -> 2-Acyl-sn-glycero-3-phosphoethanolamine (n-C16:0) + H+ + Hexadecanoate (n-C16:0)  (periplasm)

102. Phospholipase A1 (phosphatidylethanolamine, n-C16:1) (periplasm)
   H2O + Phosphatidylethanolamine (dihexadec-9enoyl, n-C16:1) -> 2-Acyl-sn-glycero-3-phosphoethanolamine (n-C16:1) + H+ + Hexadecenoate (n-C16:1)  (periplasm)

103. Phospholipase A1 (phosphatidylethanolamine, n-C18:0) (periplasm), EC 3.1.1.32
   H2O + Phosphatidylethanolamine (dioctadecanoyl, n-C18:0) -> 2-Acyl-sn-glycero-3-phosphoethanolamine (n-C18:0) + H+ + Octadecanoate (n-C18:0)  (periplasm)

104. Phospholipase A1 (phosphatidylethanolamine, n-C18:1) (periplasm)
   H2O + Phosphatidylethanolamine (dioctadec-11-enoyl, n-C18:1) -> 2-Acyl-sn-glycero-3-phosphoethanolamine (n-C18:1) + H+ + Octadecenoate (n-C18:1)  (periplasm)

105. Phospholipase A2 (phosphatidylethanolamine, n-C12:0) (periplasm)
   H2O + Phosphatidylethanolamine (didodecanoyl, n-C12:0) -> 1-Acyl-sn-glycero-3-phosphoethanolamine (n-C12:0) + Dodecanoate (n-C12:0) + H+  (periplasm)

106. Lysophospholipase L1 (2-acylglycerophosphoethanolamine, n-C12:0) (periplasm)
   1-Acyl-sn-glycero-3-phosphoethanolamine (n-C12:0) + H2O -> Dodecanoate (n-C12:0) + Sn-Glycero-3-phosphoethanolamine + H+  (periplasm)